Path2Models BMID000000142360: Butanoate metabolism
Organism: Bacillus cereus FRI-35
23 reactions and 37 genes.
The model assigns no subsystems; reactions are grouped by the KEGG pathway of their KEGG reaction, so a group may be only a fragment of its pathway. Arrows are two-way because the pipeline did not curate directions.

1. (S)-3-Hydroxybutanoyl-CoA hydro-lyase, EC 4.2.1.-, 4.2.1.116, 4.2.1.17, 4.2.1.55
   H2O + crotonoyl-CoA(4-) <-> (S)-3-hydroxybutanoyl-CoA(4-)  (intracellular)
   Genes: BCK_12610

2. (S)-3-Hydroxybutanoyl-CoA:NAD+ oxidoreductase, EC 1.1.1.157, 1.1.1.211, 1.1.1.35
   H(+) + NADH(2-) + acetoacetyl-CoA(4-) <-> (S)-3-hydroxybutanoyl-CoA(4-) + NAD(+)  (intracellular)
   Genes: BCK_10220 or BCK_08635

3. (S)-3-Hydroxybutanoyl-CoA:NADP+ oxidoreductase, EC 1.1.1.157, 1.1.1.35
   H(+) + acetoacetyl-CoA(4-) + NADPH <-> (S)-3-hydroxybutanoyl-CoA(4-) + NADP(+)  (intracellular)
   Genes: BCK_08635 or BCK_10220

4. Succinate-semialdehyde:NADP+ oxidoreductase, EC 1.2.1.16, 1.2.1.79
   2 H(+) + succinate(2-) + NADPH <-> 4-oxobutanoate + H2O + NADP(+)  (intracellular)
   Genes: BCK_06275

5. (R)-3-Hydroxybutanoyl-CoA:NADP+ oxidoreductase, EC 1.1.1.36
   H(+) + acetoacetyl-CoA(4-) + NADPH <-> (R)-3-hydroxybutanoyl-CoA(4-) + NADP(+)  (intracellular)
   Genes: BCK_01805

6. R04254, EC 2.3.1.-
   CoA + poly(3-hydroxybutyrate) <-> (R)-3-hydroxybutanoyl-CoA(4-)  (intracellular)
   Genes: BCK_01800

7. Succinate-semialdehyde:NAD+ oxidoreductase, EC 1.2.1.16, 1.2.1.24
   2 H(+) + NADH(2-) + succinate(2-) <-> 4-oxobutanoate + H2O + NAD(+)  (intracellular)
   Genes: BCK_06275

8. (R)-3-Hydroxybutanoate:NAD+ oxidoreductase, EC 1.1.1.30
   (R)-3-hydroxybutanoate + NAD(+) <-> H(+) + NADH(2-) + acetoacetate  (intracellular)
   Genes: BCK_15050

9. (S)-3-hydroxy-3-methylglutaryl-CoA acetoacetate-lyase (acetyl-CoA-forming), EC 4.1.3.4
   acetoacetate + acetyl-CoA(4-) <-> (3S)-3-hydroxy-3-methylglutaryl-CoA(5-)  (intracellular)
   Genes: BCK_22100

10. butanal:NAD+ oxidoreductase (CoA-acylating), EC 1.2.1.10, 1.2.1.57
   H(+) + NADH(2-) + butanoyl-CoA <-> butanal + CoA + NAD(+)  (intracellular)
   Genes: BCK_13340 or BCK_24225

11. 4-aminobutanoate:2-oxoglutarate aminotransferase, EC 2.6.1.19
   4-oxobutanoate + L-glutamate <-> 4-aminobutanoate + 2-oxoglutarate  (intracellular)
   Genes: BCK_06285

12. L-glutamate 1-carboxy-lyase (4-aminobutanoate-forming), EC 4.1.1.15, 4.1.1.19
   H(+) + L-glutamate <-> CO(2) + 4-aminobutanoate  (intracellular)
   Genes: BCK_21520

13. 4-aminobutyrate transaminase (pyruvate dependent), EC 2.6.1.-, 2.6.1.96
   4-oxobutanoate + L-alanine zwitterion <-> 4-aminobutanoate + pyruvate  (intracellular)
   Genes: BCK_06285

14. pyruvate:pyruvate acetaldehydetransferase (decarboxylating), EC 2.2.1.6, 4.1.3.18
   H(+) + 2 pyruvate <-> CO(2) + 2-acetyllactate  (intracellular)
   Genes: BCK_01385 or BCK_01390 or BCK_03875 or BCK_25335 or BCK_25340

15. 2-Acetolactate carboxy-lyase, EC 4.1.1.5
   H(+) + 2-acetyllactate <-> CO(2) + (R)-acetoin  (intracellular)
   Genes: BCK_03870

16. pyruvate:ferredoxin 2-oxidoreductase (CoA-acetylating), EC 1.2.7.-, 1.2.7.1
   H(+) + CO(2) + reduced ferredoxin + acetyl-CoA(4-) <-> CoA + oxidized ferredoxin + pyruvate  (intracellular)
   Genes: BCK_05585 or BCK_14365 or BCK_15370 or BCK_15375 or BCK_15380 or BCK_15385 or BCK_21020 or BCK_21025 or BCK_21030 or BCK_21035

17. Acetyl-CoA:formate C-acetyltransferase, EC 1.97.1.4, 2.3.1.54
   CoA + pyruvate <-> acetyl-CoA(4-) + formate  (intracellular)
   Genes: BCK_05585 or BCK_14365 or BCK_15370 or BCK_15375 or BCK_15380 or BCK_15385 or BCK_21020 or BCK_21025 or BCK_21030 or BCK_21035

18. Acetyl-CoA:acetyl-CoA C-acetyltransferase, EC 2.3.1.16, 2.3.1.9
   CoA + acetoacetyl-CoA(4-) <-> 2 acetyl-CoA(4-)  (intracellular)
   Genes: BCK_08630 or BCK_15090 or BCK_17120

19. Butanoyl-CoA:acetate CoA-transferase, EC 2.8.3.8
   acetyl-CoA(4-) + butyrate <-> butanoyl-CoA + acetate  (intracellular)
   Genes: BCK_23365

20. butanoyl-CoA:phosphate butanoyltransferase, EC 2.3.1.19
   CoA + butanoyl phosphate(2-) <-> butanoyl-CoA + phosphate  (intracellular)
   Genes: BCK_14350

21. Butanoate:CoA ligase (AMP-forming), EC 6.2.1.2, 6.2.1.30
   diphosphate(3-) + AMP + butanoyl-CoA <-> CoA + ATP + butyrate  (intracellular)
   Genes: BCK_23365

22. ATP:butanoate 1-phosphotransferase, EC 2.7.2.7
   ATP + butyrate <-> butanoyl phosphate(2-) + ADP  (intracellular)
   Genes: BCK_14360

23. Succinate:ubiquinone oxidoreductase, EC 1.3.5.1
   succinate(2-) + Ubiquinone <-> Ubiquinol + fumarate(2-)  (intracellular)
   Genes: BCK_12640 or BCK_12645 or BCK_12650